Valine, leucine, and isoleucine metabolism in Streptococcus gallolyticus UCN34
Subsystem of AGORA2 Streptococcus gallolyticus UCN34, a genome-scale metabolic model of Streptococcus gallolyticus UCN34, version 2.01. It holds 22 reactions and 17 genes.

1. Isoleucine Transaminase (ILETA), EC 2.6.1.42
   2-Oxoglutarate + L-isoleucine <=> 3-methyl-2-oxopentanoate + L-glutamate  (cytosol)
   Genes: 637909.5.970_18.peg
   Rhea 24804; KEGG R02199; MetaNetX MNXR96228

2. 2-oxoisovalerate dehydrogenase (acylating; 3-methyl-2-oxopentanoate) (OIVD3), EC 1.2.1.25
   3-methyl-2-oxopentanoate + CoA + NAD+ => 2-methylbutanoyl-CoA(4-) + CO2 + NADH  (cytosol)
   MetaNetX MNXR79602

3. Leucine Transaminase (LEUTA), EC 2.6.1.42, 2.6.1.6, 2.6.1.67
   2-Oxoglutarate + L-leucine <=> 4-methyl-2-oxopentanoate + L-glutamate  (cytosol)
   Genes: 637909.5.970_18.peg
   Rhea 18324; KEGG R01090; MetaNetX MNXR96229

4. 2-oxoisovalerate dehydrogenase (acylating; 4-methyl-2-oxopentaoate) (OIVD1r), EC 1.2.1.25
   4-methyl-2-oxopentanoate + CoA + NAD+ <=> CO2 + Isovaleryl-CoA + NADH  (cytosol)
   MetaNetX MNXR3955

5. Valine Transaminase (VALTA), EC 2.6.1.42, 2.6.1.6
   2-Oxoglutarate + L-valine <=> 3-methyl-2-oxobutanoate + L-glutamate  (cytosol)
   Genes: 637909.5.970_18.peg
   KEGG R01214; MetaNetX MNXR96230

6. 3-methyl-2-oxobutanoate synthase (3MOBS), EC 2.3.3.13, 4.1.3.12
   3-Carboxy-3-hydroxy-4-methylpentanoate + CoA + H+ <=> 3-methyl-2-oxobutanoate + Acetyl-CoA + H2O  (cytosol)
   Genes: 637909.5.749.peg
   MetaNetX MNXR3135

7. (2R,3S)-3-methylmalate:NAD+ oxidoreductase (IPMD2)
   D-erythro-3-Methylmalate + NAD+ => 2-Oxobutanoate + CO2 + NADH  (cytosol)
   Genes: 637909.5.750.peg

8. (S)-2-Aceto-2-hydroxybutanoate pyruvate-lyase (carboxylating) (ACHBPL), EC 2.2.1.6
   2-Oxobutanoate + Hydroxy ethyl Thiamin diphosphate <=> (S)-2-Aceto-2-hydroxybutanoate + Thiamine diphosphate  (cytosol)
   Genes: 637909.5.294_6.peg or 637909.5.295_7.peg
   MetaNetX MNXR79679

9. (S)-2-Aceto-2-hydroxybutanoate isomerase (2AHBUTI), EC 1.1.1.86, 5.4.99.3
   (S)-2-Aceto-2-hydroxybutanoate <=> (R)-3-Hydroxy-3-methyl-2-oxopentanoate  (cytosol)
   Genes: (GALLO_RS01790 or ilvC) or (GALLO_RS01790 or ilvC)
   MetaNetX MNXR76597

10. (R)-2,3-Dihydroxy-3-methylpentanoate:NADP+ oxidoreductase (23DHMPO), EC 1.1.1.86
   (R)-2,3-Dihydroxy-3-methylpentanoate + NADP+ <=> (R)-3-Hydroxy-3-methyl-2-oxopentanoate + H+ + NADPH  (cytosol)
   Genes: (ilvC or GALLO_RS01790) or (ilvC or GALLO_RS01790)
   MetaNetX MNXR83171

11. ketol-acid reductoisomerase (2-Acetolactate) (KARA2), EC 1.1.1.86
   (S)-2-Aceto-2-hydroxybutanoate + H+ + NADPH <=> (R)-2,3-Dihydroxy-3-methylpentanoate + NADP+  (cytosol)
   Genes: 637909.5.296.peg

12. pyruvatethiamin diphosphate acetaldehydetransferase (ACLS_a), EC 2.2.1.6
   H+ + Pyruvate + Thiamine diphosphate => CO2 + Hydroxy ethyl Thiamin diphosphate  (cytosol)
   Genes: (GALLO_RS01780 and (ilvN or GALLO_RS01785)) or GALLO_RS04485 or (FOC63_RS05495 or alsS)
   MetaNetX MNXR73600

13. 2-Acetolactate pyruvate-lyase (carboxylating) (ACLS_b), EC 2.2.1.6
   (S)-2-Acetolactate + Thiamine diphosphate <=> Hydroxy ethyl Thiamin diphosphate + Pyruvate  (cytosol)
   Genes: 637909.5.294_6.peg or 637909.5.295_7.peg
   MetaNetX MNXR70454

14. acetolactate synthase (ACLS), EC 2.2.1.6
   H+ + 2 Pyruvate => (S)-2-Acetolactate + CO2  (cytosol)
   Genes: alsS or FOC63_RS05495
   MetaNetX MNXR68259

15. (S)-2-Acetolactate isomerase (ALACI), EC 5.4.99.3, 1.1.1.86
   (S)-2-Acetolactate <=> 2-Oxo-3-hydroxyisovalerate  (cytosol)
   Genes: 637909.5.296.peg
   MetaNetX MNXR74397

16. ketol-acid reductoisomerase (2,3-dihydroxy-3-methylbutanoate) (KARA3), EC 1.1.1.86
   (R)-2,3-Dihydroxy-3-methylbutanoate + NADP+ <=> 2-Oxo-3-hydroxyisovalerate + H+ + NADPH  (cytosol)
   Genes: 637909.5.296.peg
   MetaNetX MNXR74267

17. ketol-acid reductoisomerase (2,3-dihydroxy-3-methylbutanoate) (KARA1), EC 1.1.1.86
   (R)-2,3-Dihydroxy-3-methylbutanoate + NADP+ <=> (S)-2-Acetolactate + H+ + NADPH  (cytosol)
   Genes: 637909.5.296.peg
   MetaNetX MNXR69294

18. 3-isopropylmalate dehydrogenase (EC 1.1.1.85) (IPMDr)
   3-Carboxy-2-hydroxy-4-methylpentanoate + NAD+ <=> 3-Carboxy-4-methyl-2-oxopentanoate + H+ + NADH  (cytosol)
   Genes: 637909.5.750.peg
   MetaNetX MNXR3132

19. 2-Oxo-4-methyl-3-carboxypentanoate decarboxylation (OMCDC), EC 1.1.1.85
   3-Carboxy-4-methyl-2-oxopentanoate + H+ => 4-methyl-2-oxopentanoate + CO2  (cytosol)
   MetaNetX MNXR3962

20. 3-isopropylmalate dehydratase (IPPMIa), EC 4.2.1.33
   3-Carboxy-2-hydroxy-4-methylpentanoate <=> 2-Isopropylmaleate + H2O  (cytosol)
   Genes: 637909.5.752_15.peg or 637909.5.753_16.peg
   MetaNetX MNXR3134

21. 2-isopropylmalate hydratase (IPPMIb), EC 4.2.1.33
   2-Isopropylmaleate + H2O <=> 3-Carboxy-3-hydroxy-4-methylpentanoate  (cytosol)
   Genes: 637909.5.752_15.peg or 637909.5.753_16.peg
   MetaNetX MNXR3133

22. (2R,3S)-2-methylmalyl-CoA hydro-lyase (2-methylfumaryl-CoA-forming) (MMCOAHL)
   L-erythro-3-Methylmalyl-CoA <=> H2O + H+ + Mesaconyl-CoA  (cytosol)
   Genes: FOC63_RS05660